Holdemania_filiformis_VPI_J1_31B_1_DSM_12042 (opencobra/cobratoolbox): Aminosugar metabolism
Organism: Holdemania filiformis
12 reactions and 27 genes.

1. Hexosaminidase, EC 3.2.1.52
   N,N-diacetylchitobiose + H2O ⇌ 2 N-acetyl-D-glucosamine  (cytosol)
   Genes: 545696.5.peg.1238

2. N-acetylmannosamine 6-phosphate epimerase, EC 5.1.3.9
   N-acetyl-D-mannosamine 6-phosphate(2-) ⇌ N-acetyl-D-glucosamine 6-phosphate(2-)  (cytosol)
   Genes: 545696.5.peg.132 or 545696.5.peg.217 or 545696.5.peg.501 or 545696.5.peg.925

3. N-Acetylglucosamine-6-Phosphate Deacetylase, EC 3.5.1.25
   N-acetyl-D-glucosamine 6-phosphate(2-) + H2O → acetate + D-Glucosamine 6-phosphate  (cytosol)
   Genes: 545696.5.peg.1184 or 545696.5.peg.1185 or 545696.5.peg.2175

4. Glucosamine-6-Phosphate Deaminase, EC 3.5.99.6
   D-Glucosamine 6-phosphate + H2O → D-Fructose 6-phosphate + Ammonium  (cytosol)
   Genes: 545696.5.peg.1188 or 545696.5.peg.1784 or 545696.5.peg.2076

5. Glutamine-Fructose-6-Phosphate Transaminase, EC 2.6.1.16
   D-Fructose 6-phosphate + L-glutamine → D-Glucosamine 6-phosphate + L-glutamate(1-)  (cytosol)
   Genes: 545696.5.peg.1810 or 545696.5.peg.278 or 545696.5.peg.490 or 545696.5.peg.616 or 545696.5.peg.873 or 545696.5.peg.913 or 545696.5.peg.922 or 545696.5.peg.930

6. CDPglucose 4,6-hydro-lyase
   CDPglucose → CDP-4-dehydro-6-deoxy-D-glucose + H2O  (cytosol)
   Genes: 545696.5.peg.2295

7. UDP-N-Acetylglucosamine Diphosphorylase, EC 2.7.7.23
   N-Acetyl-D-glucosamine 1-phosphate + H+ + UTP → Diphosphate + UDP-N-acetyl-alpha-D-glucosamine(2-)  (cytosol)
   Genes: 545696.5.peg.531

8. UDP-N-acetylglucosamine 2-epimerase, EC 5.1.3.14
   UDP-N-acetyl-alpha-D-glucosamine(2-) ⇌ UDP-N-acetyl-D-mannosamine  (cytosol)
   Genes: 545696.5.peg.1469

9. UDP-N-acetyl-D-glucosamine 2-epimerase (Hydrolysis), EC 3.2.1.183, 5.1.3.14, 5.1.3.7
   H2O + UDP-N-acetyl-alpha-D-glucosamine(2-) ⇌ N-acetyl-D-mannosamine + H+ + UDP  (cytosol)
   Genes: 545696.5.peg.1469

10. UDP-N-Acetylglucosamine 4-Epimerase, EC 5.1.3.2, 5.1.3.7
   UDP-N-acetyl-alpha-D-glucosamine(2-) ⇌ UDP-N-acetyl-D-galactosamine(2-)  (cytosol)
   Genes: 545696.5.peg.2272 or 545696.5.peg.2770

11. UDP-N-acetylglucosamine 1-carboxyvinyltransferase (EC 2.5.1.7)
   Phosphoenolpyruvate + UDP-N-acetyl-alpha-D-glucosamine(2-) ⇌ phosphate + UDP-N-acetyl-3-O-(1-carboxyvinyl)-D-glucosamine  (cytosol)
   Genes: 545696.5.peg.727

12. UDPgalactopyranose mutase, EC 5.4.99.9
   UDP-D-galactose(2-) → UDP-D-galacto-1,4-furanose  (cytosol)
   Genes: 545696.5.peg.1644 or 545696.5.peg.2270